One subsystem of AGORA2 Escherichia coli LCT EC106, a genome-scale metabolic model of Escherichia coli LCT EC106, version 2.01: 47 reactions and 76 genes.

reaction | equation | compartment | EC | gene rule | PMID
1-Pyrroline-4-hydroxy-2-carboxylate aminohydrolase (decyclizing) | 1-Pyrroline-4-hydroxy-2-carboxylate + H2O + H+ <=> 2,5-Dioxopentanoate + Ammonium | cytosol | 3.5.4.22 | UW5_RS0100200 | -
5-deoxyadenosine nuclosidase | 5-Deoxyadenosine + H2O => 5-deoxyribose + Adenine | cytosol | - | - | -
Trans-aconitate methyltransferase | trans-Aconitate + S-Adenosyl-L-methionine => E-3-carboxy-2-pentenedioate 6-methyl ester + S-Adenosyl-L-homocysteine | cytosol | 2.1.1.144 | WP_001286540.1 or UW5_RS0108410 | -
S-Adenosyl-L-methionine:[myelin-basic-protein]-arginine N-omega methyltransferase | S-Adenosyl-L-methionine + [Myeline basic protein] L-arginine <=> S-Adenosyl-L-homocysteine + H+ + [Myeline basic protein] N(omega)-methyl-L-arginine | cytosol | - | WP_000096035.1 | -
acetylornithine transaminase | N(2)-acetyl-L-ornithine + 2-Oxoglutarate <=> 2-acetamido-5-oxopentanoate + L-glutamate | cytosol | 2.6.1.11 | 1163386.3.3392_7.peg | -
glutamate 5-kinase | ATP + L-glutamate => ADP + L-Glutamate 5-phosphate | cytosol | 2.7.2.11 | 1163386.3.4420.peg | -
Glutamate-5-semialdehyde dehydrogenase, reversible | L-Glutamate 5-phosphate + H+ + NADPH <=> L-Glutamate 5-semialdehyde + NADP+ + phosphate | cytosol | 1.2.1.41 | 1163386.3.4421.peg | -
ornithine transacetylase | N(2)-acetyl-L-ornithine + L-glutamate <=> N-acetyl-L-glutamate(2-) + Ornithine | cytosol | 2.3.1.35 | 1163386.3.3391_17.peg | -
acetylglutamate kinase | N-acetyl-L-glutamate(2-) + ATP => N-acetyl-L-gamma-glutamyl phosphate(3-) + ADP | cytosol | 2.7.2.8 | (UW5_RS0118320 or WP_001339391.1) or (WP_001339391.1 or UW5_RS0118320) | -
L-Arginine:glycine amidinotransferase | 4-Aminobutanoate + L-arginine <=> 4-Guanidinobutanoate + Ornithine | cytosol | - | UW5_RS0118260 or UW5_RS0119615 or UW5_RS0113815 or UW5_RS0103775 | -
4-Guanidinobutanoate amidinohydrolase | 4-Guanidinobutanoate + H2O <=> 4-Aminobutanoate + Urea | cytosol | - | UW5_RS0123770 or WP_001443227.1 | -
Adenosylmethionine Decarboxylase | S-Adenosyl-L-methionine + H+ => S-Adenosylmethioninamine + CO2 | cytosol | 4.1.1.50 | UW5_RS0114395 | -
allophanate hydrolase | Allophanate + H2O + 3 H+ => 2 CO2 + 2 Ammonium | cytosol | 3.5.1.54 | UW5_RS0119055 and UW5_RS0119060 | -
amidase | 4-Guanidinobutanamide + H2O => 4-Guanidinobutanoate + Ammonium | cytosol | 3.5.1.4 | UW5_RS0123365 | -
amidase | H2O + 2-Phenylacetamide => Ammonium + phenylacetate | cytosol | 3.5.1.4 | UW5_RS0123365 | -
amidase | Acetamide + H2O => Acetate + Ammonium | cytosol | 3.5.1.4 | UW5_RS0123365 | -
amidase | Acrylamide + H2O => acrylate + Ammonium | cytosol | 3.5.1.4 | UW5_RS0123365 | -
Arginine deiminase | L-arginine + H2O => L-citrulline + Ammonium | cytosol | 3.5.3.6 | (UW5_RS0112835 or WP_001346533.1) or (UW5_RS0112835 or WP_001346533.1) | -
arginine decarboxylase | L-arginine + H+ => agmatinium(2+) + CO2 | cytosol | 4.1.1.19 | UW5_RS0112145 or UW5_RS0105925 or (WP_001295380.1 or WP_000978663.1) | -
agmatinase | agmatinium(2+) + H2O => Putrescine + Urea | cytosol | 3.5.3.11 | WP_000105562.1 or UW5_RS0105915 | -
Spermidine:putrescine 4-aminobutyltransferase | Putrescine + Spermidine <=> trimethylenediaminium + Homospermidine | cytosol | - | UW5_RS0118195 or WP_000197205.1 | -
Putrescine:putrescine 4-aminobutyltransferase (ammonia-forming) | 2 Putrescine <=> Homospermidine + Ammonium | cytosol | - | WP_000197205.1 or UW5_RS0118195 | -
Putrescine Transaminase | 2-Oxoglutarate + Putrescine => 4-Aminobutanal + L-glutamate | cytosol | 2.6.1.29 | WP_032140966.1 or UW5_RS0121790 | -
Arginine racemase | L-arginine <=> D-arginine | cytosol | - | UW5_RS0103295 or UW5_RS0117755 | -
Arginine succinyltransferase | L-arginine + Succinyl-CoA => CoA + H+ + N2-Succinyl-L-arginine | cytosol | 2.3.1.109 | WP_000989440.1 or UW5_RS0109660 | -
Succinylarginine dihydrolase | 2 H2O + 2 H+ + N2-Succinyl-L-arginine => CO2 + 2 Ammonium + N2-Succinyl-L-ornithine | cytosol | 2.6.1.69 | (WP_000994986.1 or UW5_RS0109650) or (UW5_RS0112835 or WP_001346533.1) | -
Succinylornithine transaminase | 2-Oxoglutarate + N2-Succinyl-L-ornithine => L-glutamate + N2-Succinyl-L-glutamate 5-semialdehyde | cytosol | 2.6.1.81 | UW5_RS0109665 | -
Succinylglutamic semialdehyde dehydrogenase | H2O + NAD+ + N2-Succinyl-L-glutamate 5-semialdehyde => 2 H+ + NADH + N2-Succinyl-L-glutamate | cytosol | 1.2.1.71 | UW5_RS0109655 | -
Succinylglutamate desuccinylase | H2O + N2-Succinyl-L-glutamate => L-glutamate + Succinate | cytosol | 3.5.1.96 | (UW5_RS0109645 or WP_000368521.1) or (WP_000368521.1 or UW5_RS0109645) | -
Carbamate kinase | ATP + CO2 + Ammonium <=> ADP + Carbamoyl phosphate + 2 H+ | cytosol | 2.7.2.2 | UW5_RS0100710 or UW5_RS0123715 or WP_000037984.1 or WP_000661611.1 or UW5_RS0112830 or UW5_RS0117625 or WP_000855367.1 or WP_000428627.1 or WP_000240546.1 | -
N-acetylornithine carbamoyltransferase | N(2)-acetyl-L-ornithine + Carbamoyl phosphate => N-Acetyl-L-citrulline + phosphate | cytosol | 2.1.3.9 | UW5_RS0103780 or WP_000087285.1 or WP_001088087.1 or WP_000098601.1 or UW5_RS0117600 or UW5_RS0105905 | -
Creatinine iminohydrolase | creatinine + H2O + H+ <=> N-Methylhydantoin + Ammonium | cytosol | - | UW5_RS0107505 or WP_001176294.1 | -
L-Erythro-4-Hydroxyglutamate:2-Oxoglutarate Aminotransferase | 2-Oxoglutarate + erythro-4-hydroxy-L-glutamate(1-) => 4-hydroxy-2-oxoglutarate(2-) + L-glutamate | cytosol | 2.6.1.1 | UW5_RS0120130 or WP_000462701.1 | -
2-dehydro-3-deoxy-phosphogluconate aldolase | 4-hydroxy-2-oxoglutarate(2-) <=> glyoxylate + Pyruvate | cytosol | 4.1.2.14 | (UW5_RS0110180 and UW5_RS0110180) or UW5_RS0110180 | -
gamma-glutamyl-gamma aminobutyric acid dehydrogenase | gamma-glutamyl-gamma-butyraldehyde + H2O + NADP+ <=> gamma-glutamyl-gamma aminobutyric acid + 2 H+ + NADPH | cytosol | 1.2.1.- | WP_000799949.1 or WP_001289179.1 or UW5_RS0115470 | -
Gamma-glutamyl-gamma aminobutyric acid dehydrogenase, NAD | gamma-glutamyl-gamma-butyraldehyde + H2O + NAD+ <=> gamma-glutamyl-gamma aminobutyric acid + 2 H+ + NADH | cytosol | 1.2.1.- | UW5_RS0115470 or WP_001289179.1 or WP_000799949.1 | -
methylthioadenosine nucleosidase | 5-Methylthioadenosine + H2O => 5-Methylthio-D-ribose + Adenine | cytosol | 3.2.2.16 | UW5_RS0114600 and UW5_RS0114600 | -
5-methylthioribose kinase | 5-Methylthio-D-ribose + ATP => 5-Methylthio-5-deoxy-D-ribose 1-phosphate + ADP + H+ | cytosol | 2.7.1.100 | UW5_RS0113190 or WP_000132325.1 | -
5-Methylthioribose-1-Phosphate Isomerase | 5-Methylthio-5-deoxy-D-ribose 1-phosphate <=> 5-Methylthio-5-deoxy-D-ribulose 1-phosphate | cytosol | 5.3.1.23 | WP_001022015.1 or UW5_RS0113195 | -
L-ProlineNADP+ 5-oxidoreductase | NADP+ + L-proline <=> 1-Pyrroline-5-carboxylate + 2 H+ + NADPH | cytosol | 1.5.1.2 | WP_001304841.1 or UW5_RS0100065 | -
L-ProlineNAD+ 5-Oxidoreductase | NAD+ + L-proline => 1-Pyrroline-5-carboxylate + 2 H+ + NADH | cytosol | 1.5.1.2, 1.5.99.8 | WP_001304841.1 or UW5_RS0100065 | -
Proline Dehydrogenase | FAD + L-proline => 1-Pyrroline-5-carboxylate + FADH2 + H+ | cytosol | 1.5.-.-, 1.5.99.8 | UW5_RS0120485 | -
Proline dehydrogenase (trans-4-Hydroxy-L-proline) | trans-4-hydroxy-L-proline + FAD <=> L-1-Pyrroline-3-hydroxy-5-carboxylate + FADH2 + H+ | cytosol | 1.5.99.8 | UW5_RS0120485 | -
Glutathionylspermidine amidase | Glutathionylspermidine + H2O => Reduced glutathione + Spermidine | cytosol | 3.5.1.78 | UW5_RS0121300 | -
Glutathionylspermidine synthetase | ATP + Reduced glutathione + Spermidine => ADP + Glutathionylspermidine + H+ + phosphate | cytosol | 6.3.1.8 | UW5_RS0121300 | -
Spermidine acetyltransferase | Acetyl-CoA + Spermidine => N(1)-acetylspermidinium(2+) + CoA + H+ | cytosol | 2.3.1.57 | WP_001138584.1 or UW5_RS0108835 | -
Spermidine acetyltransferase (N8) | Acetyl-CoA + Spermidine => CoA + H+ + N(8)-acetylspermidinium(2+) | cytosol | 2.3.1.57, 2.6.1.29 | UW5_RS0108835 or WP_001138584.1 | -

Genes: UW5_RS0100200, UW5_RS0123770, WP_001443227.1, UW5_RS0118320, WP_001339391.1, UW5_RS0103780, WP_000087285.1, WP_001088087.1, WP_000098601.1, UW5_RS0117600, UW5_RS0105905, WP_001286540.1, UW5_RS0108410, 1163386.3.3392_7.peg, UW5_RS0114395, WP_000105562.1, UW5_RS0105915, UW5_RS0119055, UW5_RS0119060, UW5_RS0123365, UW5_RS0118260, UW5_RS0119615, UW5_RS0113815, UW5_RS0103775, UW5_RS0112835, WP_001346533.1, UW5_RS0112145, UW5_RS0105925, WP_001295380.1, WP_000978663.1, UW5_RS0103295, UW5_RS0117755, WP_000989440.1, UW5_RS0109660, UW5_RS0100710, UW5_RS0123715, WP_000037984.1, WP_000661611.1, UW5_RS0112830, UW5_RS0117625, WP_000855367.1, WP_000428627.1, WP_000240546.1, UW5_RS0107505, WP_001176294.1, UW5_RS0110180, UW5_RS0120130, WP_000462701.1, 1163386.3.4421.peg, WP_000799949.1, WP_001289179.1, UW5_RS0115470, 1163386.3.4420.peg, UW5_RS0121300, WP_000096035.1, UW5_RS0114600, WP_001022015.1, UW5_RS0113195, UW5_RS0113190, WP_000132325.1, 1163386.3.3391_17.peg, WP_001304841.1, UW5_RS0100065, UW5_RS0120485, UW5_RS0118195, WP_000197205.1, WP_032140966.1, UW5_RS0121790, WP_000994986.1, UW5_RS0109650, UW5_RS0109645, WP_000368521.1, UW5_RS0109655, UW5_RS0109665, WP_001138584.1, UW5_RS0108835

Subsystem: Arginine and proline metabolism